AGORA2 Enterococcus faecium DO: genome-scale metabolic model of Enterococcus faecium DO (version 2.01)
AGORA2 reconstructs the metabolism of human-associated microbes: drafts from KBase/ModelSEED refined with the DEMETER pipeline (Heinken et al. 2023, PMID 36658342).

The model has 1014 reactions, 917 metabolites and 619 genes. Metabolites by compartment: cytosol 769, extracellular space 148.

Subsystems (reactions, genes):
- Exchange/demand reaction: 161, 87
- Transport, extracellular: 149, 157
- Glycerophospholipid metabolism: 101, 18
- Fatty acid synthesis: 87, 5
- Cell wall biosynthesis: 57, 23
- Nucleotide interconversion: 48, 27
- Glycolysis/gluconeogenesis: 29, 34
- Pyrimidine synthesis: 23, 17
- Pentose phosphate pathway: 23, 19
- Ubiquinone and other terpenoid-quinone biosynthesis: 20, 1
- Pyruvate metabolism: 18, 20
- Peptide metabolism: 18, 3
- Fructose and mannose metabolism: 14, 13
- Aminosugar metabolism: 12, 13
- Terpenoid backbone biosynthesis: 12, 4
- Arginine and proline metabolism: 11, 12
- Pentose and glucuronate interconversions: 11, 13
- Purine synthesis: 11, 11
- Galactose metabolism: 10, 13
- CoA synthesis: 10, 9
- Phenylalanine metabolism: 10, 9
- NAD metabolism: 10, 8
- Methionine and cysteine metabolism: 9, 11
- Folate metabolism: 9, 4
- Starch and sucrose metabolism: 8, 9
- Purine catabolism: 7, 4
- Valine, leucine, and isoleucine metabolism: 7, 3
- Plant polysaccharide degradation: 7, 3
- Glycine, serine, alanine, and threonine metabolism: 7, 8
- Citric acid cycle: 7, 3
- Vitamin B12 metabolism: 6, 0
- Lysine metabolism: 6, 4
- Reactions with no subsystem: 6, 6
- Pyrimidine catabolism: 6, 4
- Tyrosine metabolism: 5, 7
- Squalene and cholesterol synthesis: 5, 5
- Glutamate metabolism: 5, 5
- Inositol phosphate metabolism: 4, 3
- Propanoate metabolism: 4, 4
- Glutathione metabolism: 4, 5
- Drug metabolism: 4, 2
- Bile acid metabolism: 4, 3
- Thiamine metabolism: 4, 4
- Alanine and aspartate metabolism: 3, 4
- Cholesterol metabolism: 3, 3
- Vitamin B2 metabolism: 3, 4
- Nucleotide salvage pathway: 3, 2
- Glyoxylate and dicarboxylate metabolism: 3, 2
- Benzoate degradation: 2, 2
- Butanoate metabolism: 2, 1
- Fatty acid oxidation: 2, 4
- Vitamin B6 metabolism: 2, 1
- Urea cycle: 2, 1
- ROS detoxification: 2, 2
- Phosphonate and phosphinate metabolism: 1, 1
- Ascorbate and aldarate metabolism: 1, 1
- Beta-alanine metabolism: 1, 1
- Biotin metabolism: 1, 3
- Heme synthesis: 1, 1
- Nucleotide sugar metabolism: 1, 1
- Heparan sulfate degradation: 1, 4
- tRNA Charging: 1, 1
- Miscellaneous: 1, 0
- Histidine metabolism: 1, 3
- Biosynthesis of siderophore group nonribosomal peptides: 1, 2
- Others: 1, 4
- Aminophosphonate metabolism: 1, 2
- Oxidative phosphorylation: 1, 1
- Lipoate metabolism: 1, 1
- Lipopolysaccharide biosynthesis: 1, 1
- Sulfur metabolism: 1, 2
- Unassigned: 1, 2